Pseudomonas_aeruginosa_KBase_DEMETER (hzauzqy/Exogenous-Nutrients): Glycolysis/gluconeogenesis
Organism: Pseudomonas aeruginosa
30 reactions and 46 genes.

- Ethanol + NAD+ <-> Acetaldehyde + H+ + NADH in the cytosol. alcohol dehydrogenase (ethanol) (EC 1.1.1.1, 1.1.1.71), encoded by Pseudomonas_paraeruginosa_ATCC_9027.fna_assembly.RAST.CDS.288 or Pseudomonas_paraeruginosa_ATCC_9027.fna_assembly.RAST.CDS.4881 or Pseudomonas_paraeruginosa_ATCC_9027.fna_assembly.RAST.CDS.474 or Pseudomonas_paraeruginosa_ATCC_9027.fna_assembly.RAST.CDS.2055 or Pseudomonas_paraeruginosa_ATCC_9027.fna_assembly.RAST.CDS.2777 or Pseudomonas_paraeruginosa_ATCC_9027.fna_assembly.RAST.CDS.921.
- Acetaldehyde + H2O + NAD+ -> Acetate + 2 H+ + NADH in the cytosol. Aldehyde Dehydrogenase (Acetaldehyde, NAD) (EC 1.2.1.3, 1.2.1.5), encoded by Pseudomonas_paraeruginosa_ATCC_9027.fna_assembly.RAST.CDS.1677 or Pseudomonas_paraeruginosa_ATCC_9027.fna_assembly.RAST.CDS.2783 or Pseudomonas_paraeruginosa_ATCC_9027.fna_assembly.RAST.CDS.4213 or Pseudomonas_paraeruginosa_ATCC_9027.fna_assembly.RAST.CDS.1506 or Pseudomonas_paraeruginosa_ATCC_9027.fna_assembly.RAST.CDS.708 or Pseudomonas_paraeruginosa_ATCC_9027.fna_assembly.RAST.CDS.570 or Pseudomonas_paraeruginosa_ATCC_9027.fna_assembly.RAST.CDS.2054 or Pseudomonas_paraeruginosa_ATCC_9027.fna_assembly.RAST.CDS.467 or Pseudomonas_paraeruginosa_ATCC_9027.fna_assembly.RAST.CDS.2866 or Pseudomonas_paraeruginosa_ATCC_9027.fna_assembly.RAST.CDS.790.
- Acetate + ATP + CoA -> Acetyl-CoA + ADP + phosphate in the cytosol. Acetate:CoA ligase (ADP-forming), encoded by Pseudomonas_paraeruginosa_ATCC_9027.fna_assembly.RAST.CDS.3545 or Pseudomonas_paraeruginosa_ATCC_9027.fna_assembly.RAST.CDS.4822.
- S-Acetyldihydrolipoamide + CoA <-> Acetyl-CoA + dihydrolipoamide in the cytosol. pyruvate dehydrogenase (dihydrolipoamide) reversible (EC 2.3.1.12, 2.3.1.168), encoded by Pseudomonas_paraeruginosa_ATCC_9027.fna_assembly.RAST.CDS.980.
- dihydrolipoamide + NAD+ -> H+ + lipoamide + NADH in the cytosol. pyruvate dehydrogenase (dihydrolipoamide dehydrogenase), encoded by Pseudomonas_paraeruginosa_ATCC_9027.fna_assembly.RAST.CDS.2222 or Pseudomonas_paraeruginosa_ATCC_9027.fna_assembly.RAST.CDS.1175 or Pseudomonas_paraeruginosa_ATCC_9027.fna_assembly.RAST.CDS.1176 or Pseudomonas_paraeruginosa_ATCC_9027.fna_assembly.RAST.CDS.3819 or Pseudomonas_paraeruginosa_ATCC_9027.fna_assembly.RAST.CDS.313.
- Acetate + ATP + CoA -> Acetyl-CoA + AMP + Diphosphate in the cytosol. Acetyl Coenzyme A Synthetase (EC 6.2.1.1), encoded by Pseudomonas_paraeruginosa_ATCC_9027.fna_assembly.RAST.CDS.1602 or Pseudomonas_paraeruginosa_ATCC_9027.fna_assembly.RAST.CDS.5003 or Pseudomonas_paraeruginosa_ATCC_9027.fna_assembly.RAST.CDS.2546.
- Acetaldehyde + H2O + NADP+ -> Acetate + 2 H+ + NADPH in the cytosol. Aldehyde Dehydrogenase (Acetaldehyde, NADP) (EC 1.2.1.-, 1.2.1.4, 1.2.1.5), encoded by Pseudomonas_paraeruginosa_ATCC_9027.fna_assembly.RAST.CDS.3534.
- D-Glyceraldehyde + H2O + NAD+ -> D-glycerate + 2 H+ + NADH in the cytosol. aldehyde dehydrogenase D glyceraldehyde NAD, encoded by Pseudomonas_paraeruginosa_ATCC_9027.fna_assembly.RAST.CDS.790 or Pseudomonas_paraeruginosa_ATCC_9027.fna_assembly.RAST.CDS.2866 or Pseudomonas_paraeruginosa_ATCC_9027.fna_assembly.RAST.CDS.2054 or Pseudomonas_paraeruginosa_ATCC_9027.fna_assembly.RAST.CDS.467 or Pseudomonas_paraeruginosa_ATCC_9027.fna_assembly.RAST.CDS.708 or Pseudomonas_paraeruginosa_ATCC_9027.fna_assembly.RAST.CDS.570 or Pseudomonas_paraeruginosa_ATCC_9027.fna_assembly.RAST.CDS.2783 or Pseudomonas_paraeruginosa_ATCC_9027.fna_assembly.RAST.CDS.1506 or Pseudomonas_paraeruginosa_ATCC_9027.fna_assembly.RAST.CDS.4213 or Pseudomonas_paraeruginosa_ATCC_9027.fna_assembly.RAST.CDS.1677.
- D-Glycerate 2-phosphate <-> H2O + Phosphoenolpyruvate in the cytosol. Enolase (EC 4.2.1.11), encoded by Pseudomonas_paraeruginosa_ATCC_9027.fna_assembly.RAST.CDS.4471.
- ADP + H+ + Phosphoenolpyruvate -> ATP + Pyruvate in the cytosol. Pyruvate Kinase (EC 2.7.1.40), encoded by Pseudomonas_paraeruginosa_ATCC_9027.fna_assembly.RAST.CDS.2129 or Pseudomonas_paraeruginosa_ATCC_9027.fna_assembly.RAST.CDS.6061.
- L-lactate + NAD+ <-> H+ + NADH + Pyruvate in the cytosol. L-Lactate Dehydrogenase (EC 1.1.1.27), encoded by Pseudomonas_paraeruginosa_ATCC_9027.fna_assembly.RAST.CDS.1878 or Pseudomonas_paraeruginosa_ATCC_9027.fna_assembly.RAST.CDS.2585.
- ATP + H2O + Pyruvate -> AMP + 2 H+ + Phosphoenolpyruvate + phosphate in the cytosol. phosphoenolpyruvate synthase (EC 2.7.9.2), encoded by Pseudomonas_paraeruginosa_ATCC_9027.fna_assembly.RAST.CDS.2375.
- GDP + H+ + Phosphoenolpyruvate -> GTP + Pyruvate in the cytosol. GTP:Pyruvate O2-Phosphotransferase, encoded by Pseudomonas_paraeruginosa_ATCC_9027.fna_assembly.RAST.CDS.6061 or Pseudomonas_paraeruginosa_ATCC_9027.fna_assembly.RAST.CDS.2129.
- CDP + H+ + Phosphoenolpyruvate -> CTP + Pyruvate in the cytosol. CTP:Pyruvate O2-Phosphotransferase, encoded by Pseudomonas_paraeruginosa_ATCC_9027.fna_assembly.RAST.CDS.6061 or Pseudomonas_paraeruginosa_ATCC_9027.fna_assembly.RAST.CDS.2129.
- H+ + Phosphoenolpyruvate + UDP -> Pyruvate + UTP in the cytosol. UTP:Pyruvate O2-Phosphotransferase, encoded by Pseudomonas_paraeruginosa_ATCC_9027.fna_assembly.RAST.CDS.2129 or Pseudomonas_paraeruginosa_ATCC_9027.fna_assembly.RAST.CDS.6061.
- dADP + H+ + Phosphoenolpyruvate -> dATP + Pyruvate in the cytosol. DATP:Pyruvate O2-Phosphotransferase (EC 2.7.1.40), encoded by Pseudomonas_paraeruginosa_ATCC_9027.fna_assembly.RAST.CDS.6061 or Pseudomonas_paraeruginosa_ATCC_9027.fna_assembly.RAST.CDS.2129.
- dGDP + H+ + Phosphoenolpyruvate -> dGTP + Pyruvate in the cytosol. DATP:Pyruvate O2-Phosphotransferase, encoded by Pseudomonas_paraeruginosa_ATCC_9027.fna_assembly.RAST.CDS.2129 or Pseudomonas_paraeruginosa_ATCC_9027.fna_assembly.RAST.CDS.6061.
- ATP + D-Fructose 1-phosphate -> ADP + D-Fructose 1,6-bisphosphate + H+ in the cytosol. fructose-1-phosphate kinase (EC 2.7.1.56), encoded by Pseudomonas_paraeruginosa_ATCC_9027.fna_assembly.RAST.CDS.4549.
- D-Fructose 1,6-bisphosphate <-> Dihydroxyacetone phosphate + Glyceraldehyde 3-phosphate in the cytosol. Fructose-Bisphosphate Aldolase (EC 4.1.2.13), encoded by Pseudomonas_paraeruginosa_ATCC_9027.fna_assembly.RAST.CDS.5658.
- Dihydroxyacetone phosphate <-> Glyceraldehyde 3-phosphate in the cytosol. Triose-Phosphate Isomerase (EC 5.3.1.1), encoded by Pseudomonas_paraeruginosa_ATCC_9027.fna_assembly.RAST.CDS.2562.
- Glyceraldehyde 3-phosphate + NAD+ + phosphate <-> 3-Phospho-D-glyceroyl phosphate + H+ + NADH in the cytosol. Glyceraldehyde-3-Phosphate Dehydrogenase (EC 1.2.1.12, 1.2.1.59), encoded by Pseudomonas_paraeruginosa_ATCC_9027.fna_assembly.RAST.CDS.5228.
- 3-Phospho-D-glyceroyl phosphate + H2O -> 3-Phospho-D-glycerate + H+ + phosphate in the cytosol. Acylphosphatase (EC 3.6.1.7), encoded by Pseudomonas_paraeruginosa_ATCC_9027.fna_assembly.RAST.CDS.4920.
- 3-Phospho-D-glycerate + ATP <-> 3-Phospho-D-glyceroyl phosphate + ADP in the cytosol. Phosphoglycerate Kinase (EC 2.7.2.3), encoded by Pseudomonas_paraeruginosa_ATCC_9027.fna_assembly.RAST.CDS.5661.
- Glyceraldehyde 3-phosphate + NADP+ + phosphate <-> 3-Phospho-D-glyceroyl phosphate + H+ + NADPH in the cytosol. D-Glyceraldehyde-3-phosphate:NADP+ oxidoreductase(phosphorylating), encoded by Pseudomonas_paraeruginosa_ATCC_9027.fna_assembly.RAST.CDS.4004.
- D-Glycerate 2-phosphate <-> 3-Phospho-D-glycerate in the cytosol. Phosphoglycerate Mutase (EC 5.4.2.1, 5.4.2.11, 5.4.2.12), encoded by Pseudomonas_paraeruginosa_ATCC_9027.fna_assembly.RAST.CDS.1088.
- D-Fructose 1,6-bisphosphate + H2O -> D-Fructose 6-phosphate + phosphate in the cytosol. Fructose-Bisphosphatase (EC 3.1.3.11), encoded by Pseudomonas_paraeruginosa_ATCC_9027.fna_assembly.RAST.CDS.1068.
- beta-D-glucose 6-phosphate <-> D-Fructose 6-phosphate in the cytosol. beta-D-Glucose 6-phosphate ketol-isomerase (EC 5.3.1.9), encoded by Pseudomonas_paraeruginosa_ATCC_9027.fna_assembly.RAST.CDS.2545.
- D-Glucose 6-phosphate <-> D-Fructose 6-phosphate in the cytosol. Glucose-6-Phosphate Isomerase (EC 5.3.1.9), encoded by Pseudomonas_paraeruginosa_ATCC_9027.fna_assembly.RAST.CDS.2545.
- ATP + D-glucose -> ADP + D-Glucose 6-phosphate + H+ in the cytosol. Hexokinase (D-Glucose:ATP) (EC 2.7.1.1, 2.7.1.2), encoded by Pseudomonas_paraeruginosa_ATCC_9027.fna_assembly.RAST.CDS.5226.
- D-Glucose 1-phosphate <-> D-Glucose 6-phosphate in the cytosol. Phosphoglucomutase (EC 5.4.2.2, 5.4.2.5, 5.4.2.8), encoded by Pseudomonas_paraeruginosa_ATCC_9027.fna_assembly.RAST.CDS.779.